Pathway: Metabolic pathways - Croceibacter atlanticus (part 2 of 6)
KEGG pathway cat01100
Organism: Croceibacter atlanticus (Prokaryotes > Bacteria > Bacteroidota > Croceibacter)
Derived from the reference map by orthology, which does not show that the pathway is active here.

[NAD biosynthesis, tryptophan => quinolinate => NAD (module M00912, complete in this genome)]
(3) L-Kynurenine <=> 3-Hydroxy-L-kynurenine. L-Kynurenine + Oxygen + NADPH + H+ <=> 3-Hydroxy-L-kynurenine + NADP+ + H2O (R01960, EC 1.14.13.9). Catalysed by kynurenine 3-monooxygenase: CA2559_07400.
(4) 3-Hydroxy-L-kynurenine <=> 3-Hydroxyanthranilate. 3-Hydroxy-L-kynurenine + H2O <=> 3-Hydroxyanthranilate + L-Alanine (R02668, EC 3.7.1.3). Catalysed by kynureninase: CA2559_07761.
(5) 3-Hydroxyanthranilate <=> 2-Amino-3-carboxymuconate semialdehyde. 3-Hydroxyanthranilate + Oxygen <=> 2-Amino-3-carboxymuconate semialdehyde (R02665, EC 1.13.11.6). Catalysed by 3-hydroxyanthranilate 3,4-dioxygenase: CA2559_02445.
(6) 2-Amino-3-carboxymuconate semialdehyde <=> Quinolinate. Quinolinate + H2O <=> 2-Amino-3-carboxymuconate semialdehyde (R04293). Non-enzymatic.
(7) Quinolinate <=> Nicotinate D-ribonucleotide. Nicotinate D-ribonucleotide + Diphosphate + CO2 <=> Quinolinate + 5-Phospho-alpha-D-ribose 1-diphosphate (R03348, EC 2.4.2.19). Catalysed by nicotinate-nucleotide pyrophosphorylase (carboxylating): CA2559_08421.
(8) Nicotinate D-ribonucleotide <=> Deamino-NAD+. ATP + Nicotinate D-ribonucleotide <=> Diphosphate + Deamino-NAD+ (R03005, EC 2.7.7.18). Catalysed by nicotinate-nucleotide adenylyltransferase: CA2559_02205.
(9) Deamino-NAD+ <=> NAD+. ATP + Deamino-NAD+ + Ammonia <=> AMP + Diphosphate + NAD+ (R00189, EC 6.3.1.5). Catalysed by NAD+ synthase: CA2559_06585.

[Tryptophan metabolism, tryptophan => kynurenine => 2-aminomuconate (module M00038, complete in this genome)]
(1) L-Tryptophan <=> L-Formylkynurenine. Reaction R00678 (CA2559_02610), as in step 1 of module M00912.
(2) L-Formylkynurenine <=> L-Kynurenine. Reaction R01959 (CA2559_11953), as in step 2 of module M00912.
(3) L-Kynurenine <=> 3-Hydroxy-L-kynurenine. Reaction R01960 (CA2559_07400), as in step 3 of module M00912.
(4) 3-Hydroxy-L-kynurenine <=> 3-Hydroxyanthranilate. Reaction R02668 (CA2559_07761), as in step 4 of module M00912.
(5) 3-Hydroxyanthranilate <=> 2-Amino-3-carboxymuconate semialdehyde. Reaction R02665 (CA2559_02445), as in step 5 of module M00912.
(6) 2-Amino-3-carboxymuconate semialdehyde <=> 2-Aminomuconate semialdehyde. 2-Amino-3-carboxymuconate semialdehyde <=> 2-Aminomuconate semialdehyde + CO2 (R04323, EC 4.1.1.45). Catalysed by aminocarboxymuconate-semialdehyde decarboxylase: CA2559_07440.
(7) 2-Aminomuconate semialdehyde <=> 2-Aminomuconate. 2-Aminomuconate semialdehyde + NAD+ + H2O <=> 2-Aminomuconate + H+ + NADH (R03889, EC 1.2.1.32). Catalysed by aminomuconate-semialdehyde/2-hydroxymuconate-6-semialdehyde dehydrogenase: CA2559_07430.

[Tryptophan biosynthesis, chorismate => tryptophan (module M00023, complete in this genome)]
(1) Chorismate <=> Anthranilate. Chorismate + Ammonia <=> Anthranilate + Pyruvate + H2O (R00985, EC 4.1.3.27). Catalysed by anthranilate synthase component I: CA2559_06405; anthranilate synthase component II: CA2559_06400. Alternatively: Chorismate + L-Glutamine <=> Anthranilate + Pyruvate + L-Glutamate (R00986, EC 4.1.3.27). Catalysed by anthranilate synthase component I: CA2559_06405; anthranilate synthase component II: CA2559_06400.
(2) Anthranilate <=> N-(5-Phospho-D-ribosyl)anthranilate. N-(5-Phospho-D-ribosyl)anthranilate + Diphosphate <=> Anthranilate + 5-Phospho-alpha-D-ribose 1-diphosphate (R01073, EC 2.4.2.18). Catalysed by anthranilate phosphoribosyltransferase: CA2559_06395.
(3) N-(5-Phospho-D-ribosyl)anthranilate <=> 1-(2-Carboxyphenylamino)-1-deoxy-D-ribulose 5-phosphate (R03509, EC 5.3.1.24). Catalysed by phosphoribosylanthranilate isomerase: CA2559_06385.
(4) 1-(2-Carboxyphenylamino)-1-deoxy-D-ribulose 5-phosphate <=> Indoleglycerol phosphate. 1-(2-Carboxyphenylamino)-1-deoxy-D-ribulose 5-phosphate <=> Indoleglycerol phosphate + CO2 + H2O (R03508, EC 4.1.1.48). Catalysed by indole-3-glycerol phosphate synthase: CA2559_06390.
(5) Indoleglycerol phosphate <=> L-Tryptophan. L-Serine + Indoleglycerol phosphate <=> L-Tryptophan + D-Glyceraldehyde 3-phosphate + H2O (R02722, EC 4.2.1.20). Catalysed by tryptophan synthase alpha chain: CA2559_08026; tryptophan synthase beta chain: CA2559_06380.

[Glyoxylate cycle (module M00012, complete in this genome)]
(1) Acetyl-CoA + Oxaloacetate <=> Citrate. Reaction R00351 (CA2559_05880), as in step 1 of module M00009.
(2) Citrate <=> cis-Aconitate. Reaction R01325 (CA2559_00945), as in step 2 of module M00009.
(3) cis-Aconitate <=> Isocitrate. Reaction R01900 (CA2559_00945), as in step 2 of module M00009.
(4) Isocitrate <=> Glyoxylate. Isocitrate <=> Succinate + Glyoxylate (R00479, EC 4.1.3.1). Catalysed by isocitrate/methylisocitrate lyase: CA2559_12313.
(5) Acetyl-CoA + Glyoxylate <=> (S)-Malate. (S)-Malate + CoA <=> Acetyl-CoA + H2O + Glyoxylate (R00472, EC 2.3.3.9). Catalysed by malate synthase: CA2559_12308.
(6) (S)-Malate <=> Oxaloacetate. Reaction R00342 (CA2559_08746), as in step 10 of module M00009.

[Threonine biosynthesis, aspartate => homoserine => threonine (module M00018, complete in this genome)]
(1) L-Aspartate <=> 4-Phospho-L-aspartate. Reaction R00480 (CA2559_02310, CA2559_07425), as in step 1 of module M00527.
(2) 4-Phospho-L-aspartate <=> L-Aspartate 4-semialdehyde. Reaction R02291 (CA2559_02400), as in step 2 of module M00527.
(3) L-Aspartate 4-semialdehyde <=> L-Homoserine. L-Homoserine + NAD+ <=> L-Aspartate 4-semialdehyde + NADH + H+ (R01773, EC 1.1.1.3). Catalysed by homoserine dehydrogenase: CA2559_05990; bifunctional aspartokinase / homoserine dehydrogenase 1: CA2559_07425. Alternatively: L-Homoserine + NADP+ <=> L-Aspartate 4-semialdehyde + NADPH + H+ (R01775, EC 1.1.1.3). Catalysed by homoserine dehydrogenase: CA2559_05990; bifunctional aspartokinase / homoserine dehydrogenase 1: CA2559_07425.
(4) L-Homoserine <=> O-Phospho-L-homoserine. ATP + L-Homoserine <=> ADP + O-Phospho-L-homoserine (R01771, EC 2.7.1.39). Catalysed by homoserine kinase: CA2559_07415.
(5) O-Phospho-L-homoserine <=> L-Threonine. O-Phospho-L-homoserine + H2O <=> L-Threonine + Orthophosphate (R01466, EC 4.2.3.1). Catalysed by threonine synthase: CA2559_07410.

[Lycopene biosynthesis, geranylgeranyl-PP => lycopene (module M00097, complete in this genome)]
(1) Geranylgeranyl diphosphate <=> Prephytoene diphosphate. 2 Geranylgeranyl diphosphate <=> Diphosphate + Prephytoene diphosphate (R02065, EC 2.5.1.32). Catalysed by 15-cis-phytoene synthase: CA2559_00920.
(2) Prephytoene diphosphate <=> 15-cis-Phytoene. Prephytoene diphosphate <=> Diphosphate + 15-cis-Phytoene (R04218, EC 2.5.1.32). Catalysed by 15-cis-phytoene synthase: CA2559_00920.
(3) 15-cis-Phytoene <=> 15,9'-dicis-Phytofluene. Reaction R09653. No gene is listed for this step.
(4) 15,9'-dicis-Phytofluene <=> 9,15,9'-tricis-zeta-Carotene. Reaction R09654. No gene is listed for this step.
(5) 9,15,9'-tricis-zeta-Carotene <=> 9,9'-dicis-zeta-Carotene. Reaction R09655. No gene is listed for this step.
(6) 9,9'-dicis-zeta-Carotene <=> 7,9,9'-tricis-Neurosporene. Reaction R09656. No gene is listed for this step.
(7) 7,9,9'-tricis-Neurosporene <=> 7,9,7',9'-tetracis-Lycopene. Reaction R09658. No gene is listed for this step.
(8) 7,9,7',9'-tetracis-Lycopene <=> Lycopene. Reaction R07512. No gene is listed for this step.
(9) From the product of step 2: 15-cis-Phytoene <=> all-trans-Phytofluene. 15-cis-Phytoene + Acceptor <=> all-trans-Phytofluene + Reduced acceptor (R09692, EC 1.3.99.28, 1.3.99.29, 1.3.99.31). Catalysed by phytoene desaturase: CA2559_00915.
(10) all-trans-Phytofluene <=> all-trans-zeta-Carotene. all-trans-Phytofluene + Acceptor <=> all-trans-zeta-Carotene + Reduced acceptor (R04787, EC 1.3.99.28, 1.3.99.29, 1.3.99.31). Catalysed by phytoene desaturase: CA2559_00915.
(11) all-trans-zeta-Carotene <=> all-trans-Neurosporene. all-trans-zeta-Carotene + Reduced acceptor + Oxygen <=> all-trans-Neurosporene + 2 H2O + Acceptor (R04798, EC 1.3.99.26, 1.3.99.28, 1.3.99.31). Catalysed by phytoene desaturase: CA2559_00915.
(12) all-trans-Neurosporene <=> Lycopene. all-trans-Neurosporene + Reduced acceptor + Oxygen <=> Lycopene + Acceptor + 2 H2O (R04800, EC 1.3.99.26, 1.3.99.31). Catalysed by phytoene desaturase: CA2559_00915.

[Guanine ribonucleotide biosynthesis, IMP => GDP,GTP (module M00050, complete in this genome)]
(1) IMP <=> Xanthosine 5'-phosphate. IMP + NAD+ + H2O <=> Xanthosine 5'-phosphate + NADH + H+ (R01130, EC 1.1.1.205). Catalysed by IMP dehydrogenase: CA2559_08496.
(2) Xanthosine 5'-phosphate <=> GMP. ATP + Xanthosine 5'-phosphate + Ammonia <=> AMP + Diphosphate + GMP (R01230, EC 6.3.5.2). Catalysed by GMP synthase (glutamine-hydrolysing): CA2559_01005. Alternatively: ATP + Xanthosine 5'-phosphate + L-Glutamine + H2O <=> AMP + Diphosphate + GMP + L-Glutamate (R01231, EC 6.3.5.2). Catalysed by GMP synthase (glutamine-hydrolysing): CA2559_01005.
(3) GMP <=> GDP. ATP + GMP <=> ADP + GDP (R00332, EC 2.7.4.8). Catalysed by guanylate kinase: CA2559_02200.
(4) GDP <=> GTP. ATP + GDP <=> ADP + GTP (R00330, EC 2.7.4.6). Catalysed by nucleoside-diphosphate kinase: CA2559_10693.

[Pyrimidine ribonucleotide biosynthesis, UMP => UDP/UTP,CDP/CTP (module M00052, complete in this genome)]
(1) UMP <=> UDP. ATP + UMP <=> ADP + UDP (R00158, EC 2.7.4.22). Catalysed by uridylate kinase: CA2559_04055.
(2) UDP <=> UTP. ATP + UDP <=> ADP + UTP (R00156, EC 2.7.4.6). Catalysed by nucleoside-diphosphate kinase: CA2559_10693.
(3) UTP <=> CTP. ATP + UTP + Ammonia <=> ADP + Orthophosphate + CTP (R00571, EC 6.3.4.2). Catalysed by CTP synthase: CA2559_08471. Alternatively: ATP + UTP + L-Glutamine + H2O <=> ADP + Orthophosphate + CTP + L-Glutamate (R00573, EC 6.3.4.2). Catalysed by CTP synthase: CA2559_08471.
(4) CTP <=> CDP. ATP + CDP <=> ADP + CTP (R00570, EC 2.7.4.6). Catalysed by nucleoside-diphosphate kinase: CA2559_10693.

[Pentose phosphate pathway, non-oxidative phase, fructose-6P => ribose-5P (module M00007, complete in this genome)]
(1) D-Fructose 6-phosphate + D-Glyceraldehyde 3-phosphate <=> D-Erythrose 4-phosphate + D-Xylulose 5-phosphate (R01067, EC 2.2.1.1). Catalysed by transketolase: CA2559_00870, CA2559_00875.
(2) D-Erythrose 4-phosphate + D-Fructose 6-phosphate <=> Sedoheptulose 7-phosphate + D-Glyceraldehyde 3-phosphate. Sedoheptulose 7-phosphate + D-Glyceraldehyde 3-phosphate <=> D-Erythrose 4-phosphate + D-Fructose 6-phosphate (R08575, EC 2.2.1.2). Catalysed by transaldolase: CA2559_10763.
(3) Sedoheptulose 7-phosphate + D-Glyceraldehyde 3-phosphate <=> D-Ribose 5-phosphate + D-Xylulose 5-phosphate (R01641, EC 2.2.1.1). Catalysed by transketolase: CA2559_00870, CA2559_00875.
(4) D-Xylulose 5-phosphate <=> D-Ribulose 5-phosphate. D-Ribulose 5-phosphate <=> D-Xylulose 5-phosphate (R01529, EC 5.1.3.1). Catalysed by ribulose-phosphate 3-epimerase: CA2559_12473.
(5) D-Ribulose 5-phosphate <=> D-Ribose 5-phosphate. D-Ribose 5-phosphate <=> D-Ribulose 5-phosphate (R01056, EC 5.3.1.6). Catalysed by ribose 5-phosphate isomerase B: CA2559_03435.

[Coenzyme A biosynthesis, pantothenate => CoA (module M00120, complete in this genome)]
(1) Pantothenate <=> D-4'-Phosphopantothenate. ATP + Pantothenate <=> ADP + D-4'-Phosphopantothenate (R03018, EC 2.7.1.33). Catalysed by type III pantothenate kinase: CA2559_04225.
(2) D-4'-Phosphopantothenate <=> (R)-4'-Phosphopantothenoyl-L-cysteine. CTP + D-4'-Phosphopantothenate + L-Cysteine <=> CMP + Diphosphate + (R)-4'-Phosphopantothenoyl-L-cysteine (R04231, EC 6.3.2.5). Catalysed by phosphopantothenoylcysteine decarboxylase / phosphopantothenate---cysteine ligase: CA2559_09453.
(3) (R)-4'-Phosphopantothenoyl-L-cysteine <=> Pantetheine 4'-phosphate. (R)-4'-Phosphopantothenoyl-L-cysteine <=> Pantetheine 4'-phosphate + CO2 (R03269, EC 4.1.1.36). Catalysed by phosphopantothenoylcysteine decarboxylase / phosphopantothenate---cysteine ligase: CA2559_09453.
(4) Pantetheine 4'-phosphate <=> Dephospho-CoA. ATP + Pantetheine 4'-phosphate <=> Diphosphate + Dephospho-CoA (R03035, EC 2.7.7.3). Catalysed by pantetheine-phosphate adenylyltransferase: CA2559_07991.
(5) Dephospho-CoA <=> CoA. ATP + Dephospho-CoA <=> ADP + CoA (R00130, EC 2.7.1.24). Catalysed by dephospho-CoA kinase: CA2559_09488.

[Biotin biosynthesis, pimeloyl-ACP/CoA => biotin (module M00123, complete in this genome)]
(1) Pimeloyl-[acyl-carrier protein] <=> 8-Amino-7-oxononanoate. Pimeloyl-[acyl-carrier protein] + L-Alanine <=> 8-Amino-7-oxononanoate + Acyl-carrier protein + CO2 (R10124, EC 2.3.1.47). Catalysed by 8-amino-7-oxononanoate synthase: CA2559_05380.
(2) New starting compound: Pimeloyl-CoA <=> 8-Amino-7-oxononanoate. Pimeloyl-CoA + L-Alanine <=> 8-Amino-7-oxononanoate + CoA + CO2 (R03210, EC 2.3.1.47). Catalysed by 8-amino-7-oxononanoate synthase: CA2559_05380.
(3) 8-Amino-7-oxononanoate <=> 7,8-Diaminononanoate. S-Adenosyl-L-methionine + 8-Amino-7-oxononanoate <=> S-Adenosyl-4-methylthio-2-oxobutanoate + 7,8-Diaminononanoate (R03231, EC 2.6.1.62). Catalysed by adenosylmethionine---8-amino-7-oxononanoate aminotransferase: CA2559_05395.
(4) 7,8-Diaminononanoate <=> Dethiobiotin. ATP + 7,8-Diaminononanoate + CO2 <=> ADP + Orthophosphate + Dethiobiotin (R03182, EC 6.3.3.3). Catalysed by dethiobiotin synthetase: CA2559_05390.
(5) Dethiobiotin <=> Biotin. Dethiobiotin + Sulfur donor + 2 S-Adenosyl-L-methionine + 2 e- + 2 H+ <=> Biotin + 2 L-Methionine + 2 5'-Deoxyadenosine (R01078, EC 2.8.1.6). Catalysed by biotin synthase: CA2559_02695.

[Methionine degradation (module M00035, complete in this genome)]
(1) L-Methionine <=> S-Adenosyl-L-methionine. Orthophosphate + Diphosphate + S-Adenosyl-L-methionine <=> ATP + L-Methionine + H2O (R00177, EC 2.5.1.6). Catalysed by S-adenosylmethionine synthetase: CA2559_05975.
(2) S-Adenosyl-L-methionine <=> S-Adenosyl-L-homocysteine. S-Adenosyl-L-methionine + DNA cytosine <=> S-Adenosyl-L-homocysteine + 5-Methylcytosine in DNA (R04858, EC 2.1.1.37). Catalysed by DNA (cytosine-5)-methyltransferase 1: CA2559_00245.
(3) S-Adenosyl-L-homocysteine <=> L-Homocysteine. S-Adenosyl-L-homocysteine + H2O <=> Adenosine + L-Homocysteine (R00192, EC 3.13.2.1). Catalysed by adenosylhomocysteinase: CA2559_03785.
(4) L-Serine + L-Homocysteine <=> L-Cystathionine. L-Serine + L-Homocysteine <=> L-Cystathionine + H2O (R01290, EC 4.2.1.22). Catalysed by cystathionine beta-synthase: CA2559_00130, CA2559_08106.

[Adenine ribonucleotide biosynthesis, IMP => ADP,ATP (module M00049, complete in this genome)]
(1) IMP <=> N6-(1,2-Dicarboxyethyl)-AMP. GTP + IMP + L-Aspartate <=> GDP + Orthophosphate + N6-(1,2-Dicarboxyethyl)-AMP (R01135, EC 6.3.4.4). Catalysed by adenylosuccinate synthase: CA2559_08766.
(2) N6-(1,2-Dicarboxyethyl)-AMP <=> AMP. N6-(1,2-Dicarboxyethyl)-AMP <=> Fumarate + AMP (R01083, EC 4.3.2.2). Catalysed by adenylosuccinate lyase: CA2559_06215.
(3) AMP <=> ADP. ATP + AMP <=> 2 ADP (R00127, EC 2.7.4.3). Catalysed by adenylate kinase: CA2559_05570.
(4) ADP <=> ATP. ATP + NDP <=> ADP + Nucleoside triphosphate (R00331, EC 2.7.4.6). Catalysed by nucleoside-diphosphate kinase: CA2559_10693.

[Histidine degradation, histidine => N-formiminoglutamate => glutamate (module M00045, complete in this genome)]
(1) L-Histidine <=> Urocanate. L-Histidine <=> Urocanate + Ammonia (R01168, EC 4.3.1.3). Catalysed by histidine ammonia-lyase: CA2559_03915, CA2559_11158.
(2) Urocanate <=> 4-Imidazolone-5-propanoate. 4-Imidazolone-5-propanoate <=> Urocanate + H2O (R02914, EC 4.2.1.49). Catalysed by urocanate hydratase: CA2559_00595.
(3) 4-Imidazolone-5-propanoate <=> N-Formimino-L-glutamate. 4-Imidazolone-5-propanoate + H2O <=> N-Formimino-L-glutamate (R02288, EC 3.5.2.7). Catalysed by imidazolonepropionase: CA2559_09041.
(4) N-Formimino-L-glutamate <=> N-Formyl-L-glutamate. Reaction R02286. No gene is listed for this step.
(5) N-Formyl-L-glutamate <=> L-Glutamate. Reaction R00525. No gene is listed for this step.
- Alternative to steps 4-5: N-Formimino-L-glutamate <=> L-Glutamate. N-Formimino-L-glutamate + H2O <=> L-Glutamate + Formamide (R02285, EC 3.5.3.8). Catalysed by formiminoglutamase: CA2559_09036.

[Glycine cleavage system (module M00621, complete in this genome)]
(1) Glycine + Lipoylprotein <=> [Protein]-S8-aminomethyldihydrolipoyllysine + CO2 (R03425, EC 1.4.4.2). Catalysed by glycine cleavage system P protein (glycine dehydrogenase): CA2559_07640.
(2) [Protein]-S8-aminomethyldihydrolipoyllysine + Tetrahydrofolate <=> Dihydrolipoylprotein + 5,10-Methylenetetrahydrofolate + Ammonia (R04125, EC 2.1.2.10). Catalysed by glycine cleavage system T protein (aminomethyltransferase): CA2559_11173.
(3) Dihydrolipoylprotein <=> Lipoylprotein. Dihydrolipoylprotein + NAD+ <=> Lipoylprotein + NADH + H+ (R03815, EC 1.8.1.4). Catalysed by dihydrolipoyl dehydrogenase: CA2559_06220, CA2559_12463.
(4) From the substrate of step 2: Glycine + Tetrahydrofolate <=> Ammonia + 5,10-Methylenetetrahydrofolate. Glycine + Tetrahydrofolate + NAD+ <=> 5,10-Methylenetetrahydrofolate + Ammonia + CO2 + NADH + H+ (R01221, EC 1.4.1.27). Catalysed by glycine cleavage system P protein (glycine dehydrogenase): CA2559_07640; dihydrolipoyl dehydrogenase: CA2559_06220, CA2559_12463; glycine cleavage system T protein (aminomethyltransferase): CA2559_11173; glycine cleavage system H protein: CA2559_01205.

[Fatty acid biosynthesis, initiation (module M00082, complete in this genome)]
(1) Acetyl-CoA <=> Malonyl-CoA. ATP + Acetyl-CoA + HCO3- <=> ADP + Orthophosphate + Malonyl-CoA (R00742, EC 6.4.1.2). Catalysed by acetyl-CoA carboxylase, biotin carboxylase subunit: CA2559_02355; acetyl-CoA carboxylase carboxyl transferase subunit alpha: CA2559_00850; acetyl-CoA carboxylase carboxyl transferase subunit beta: CA2559_12273; acetyl-CoA carboxylase biotin carboxyl carrier protein: CA2559_02350.
(2) Malonyl-CoA <=> Malonyl-[acyl-carrier protein]. Malonyl-CoA + Acyl-carrier protein <=> CoA + Malonyl-[acyl-carrier protein] (R01626, EC 2.3.1.39). Catalysed by [acyl-carrier-protein] S-malonyltransferase: CA2559_13358.
(3) From the substrate of step 1: Acetyl-CoA <=> Acetyl-[acyl-carrier protein]. Reaction R01624. No gene is listed for this step.
(4) Acetyl-[acyl-carrier protein] + Malonyl-[acyl-carrier protein] <=> Acetoacetyl-[acp]. Reaction R04355 (CA2559_03880, CA2559_03905, CA2559_03145, CA2559_05400), as in step 1 of module M00083.
- Alternative to steps 3-4: Acetyl-CoA + Malonyl-[acyl-carrier protein] <=> Acetoacetyl-[acp]. Acetyl-CoA + Malonyl-[acyl-carrier protein] <=> Acetoacetyl-[acp] + CoA + CO2 (R10707, EC 2.3.1.180). Catalysed by 3-oxoacyl-[acyl-carrier-protein] synthase III: CA2559_02345, CA2559_07545, CA2559_07645.

[dTDP-L-Rha biosynthesis, Glc-1P => dTDP-L-Rha (module M00793, complete in this genome)]
(1) D-Glucose 1-phosphate <=> dTDP-glucose. dTTP + D-Glucose 1-phosphate <=> Diphosphate + dTDP-glucose (R02328, EC 2.7.7.24). Catalysed by glucose-1-phosphate thymidylyltransferase: CA2559_03545, CA2559_13103.
(2) dTDP-glucose <=> dTDP-4-oxo-6-deoxy-D-glucose. dTDP-glucose <=> dTDP-4-oxo-6-deoxy-D-glucose + H2O (R06513, EC 4.2.1.46). Catalysed by dTDP-glucose 4,6-dehydratase: CA2559_02955, CA2559_13118.
(3) dTDP-4-oxo-6-deoxy-D-glucose <=> dTDP-4-dehydro-beta-L-rhamnose (R06514, EC 5.1.3.13). Catalysed by dTDP-4-dehydrorhamnose 3,5-epimerase: CA2559_13113.
(4) dTDP-4-dehydro-beta-L-rhamnose <=> dTDP-L-rhamnose. dTDP-L-rhamnose + NADP+ <=> dTDP-4-dehydro-beta-L-rhamnose + NADPH + H+ (R02777, EC 1.1.1.133). Catalysed by dTDP-4-dehydrorhamnose reductase: CA2559_13108.

[Lipoic acid biosynthesis, plants and bacteria, octanoyl-ACP => dihydrolipoyl-E2/H (module M00881, complete in this genome)]
(1) Octanoyl-[acp] <=> [Lipoyl-carrier protein E2]-N6-octanoyl-L-lysine. Octanoyl-[acp] + Lipoyl-carrier protein E2 <=> [Lipoyl-carrier protein E2]-N6-octanoyl-L-lysine + Acyl-carrier protein (R12427, EC 2.3.1.181). Catalysed by lipoyl(octanoyl) transferase: CA2559_05530.
(2) [Lipoyl-carrier protein E2]-N6-octanoyl-L-lysine <=> Enzyme N6-(dihydrolipoyl)lysine. [Lipoyl-carrier protein E2]-N6-octanoyl-L-lysine + [Fe-S] cluster scaffold protein carrying a [4Fe-4S]2+ cluster + 2 S-Adenosyl-L-methionine + 2 Reduced [2Fe-2S] ferredoxin + 8 H+ <=> Enzyme N6-(dihydrolipoyl)lysine + [Fe-S] cluster scaffold protein + 2 Hydrogen sulfide + 4 Fe2+ + 2 L-Methionine + 2 5'-Deoxyadenosine + 2 Oxidized [2Fe-2S] ferredoxin (R12423, EC 2.8.1.8). Catalysed by lipoyl synthase: CA2559_07861.
(3) From the substrate of step 1: Octanoyl-[acp] <=> [Glycine cleavage system H]-N6-octanoyl-L-lysine. Octanoyl-[acp] + Glycine cleavage system H <=> [Glycine cleavage system H]-N6-octanoyl-L-lysine + Acyl-carrier protein (R12428, EC 2.3.1.181). Catalysed by lipoyl(octanoyl) transferase: CA2559_05530.
(4) [Glycine cleavage system H]-N6-octanoyl-L-lysine <=> Dihydrolipoylprotein. [Glycine cleavage system H]-N6-octanoyl-L-lysine + [Fe-S] cluster scaffold protein carrying a [4Fe-4S]2+ cluster + 2 S-Adenosyl-L-methionine + 2 Reduced [2Fe-2S] ferredoxin + 8 H+ <=> Dihydrolipoylprotein + [Fe-S] cluster scaffold protein + 2 Hydrogen sulfide + 4 Fe2+ + 2 L-Methionine + 2 5'-Deoxyadenosine + 2 Oxidized [2Fe-2S] ferredoxin (R12424, EC 2.8.1.8). Catalysed by lipoyl synthase: CA2559_07861.

[Proline metabolism (module M00972, complete in this genome)]
(1) L-Ornithine <=> L-Glutamate 5-semialdehyde. L-Ornithine + 2-Oxoglutarate <=> L-Glutamate 5-semialdehyde + L-Glutamate (R00667, EC 2.6.1.13). Catalysed by ornithine--oxo-acid transaminase: CA2559_08581.
(2) L-Glutamate 5-semialdehyde <=> (S)-1-Pyrroline-5-carboxylate. L-Glutamate 5-semialdehyde <=> (S)-1-Pyrroline-5-carboxylate + H2O (R03314). Non-enzymatic.
(3) (S)-1-Pyrroline-5-carboxylate <=> L-Proline. L-Proline + NAD+ <=> (S)-1-Pyrroline-5-carboxylate + NADH + H+ (R01248, EC 1.5.1.2). Catalysed by pyrroline-5-carboxylate reductase: CA2559_12663. Alternatively: L-Proline + NADP+ <=> (S)-1-Pyrroline-5-carboxylate + NADPH + H+ (R01251, EC 1.5.1.2). Catalysed by pyrroline-5-carboxylate reductase: CA2559_12663.
(4) L-Proline <=> (S)-1-Pyrroline-5-carboxylate. L-Proline + Quinone <=> (S)-1-Pyrroline-5-carboxylate + Hydroquinone (R01253, EC 1.5.5.2). Catalysed by proline dehydrogenase: CA2559_10548.

[Thiamine salvage pathway, HMP/HET => TMP (module M00899, complete in this genome)]
(1) 5-(2-Hydroxyethyl)-4-methylthiazole <=> 4-Methyl-5-(2-phosphooxyethyl)thiazole. ATP + 5-(2-Hydroxyethyl)-4-methylthiazole <=> ADP + 4-Methyl-5-(2-phosphooxyethyl)thiazole (R04448, EC 2.7.1.50). Catalysed by hydroxyethylthiazole kinase: CA2559_10863.
(2) New starting compound: 4-Amino-5-hydroxymethyl-2-methylpyrimidine <=> 4-Amino-2-methyl-5-(phosphooxymethyl)pyrimidine. ATP + 4-Amino-5-hydroxymethyl-2-methylpyrimidine <=> ADP + 4-Amino-2-methyl-5-(phosphooxymethyl)pyrimidine (R03471, EC 2.7.1.49). Catalysed by hydroxymethylpyrimidine/phosphomethylpyrimidine kinase: CA2559_10848.
(3) 4-Amino-2-methyl-5-(phosphooxymethyl)pyrimidine <=> 4-Amino-5-hydroxymethyl-2-methylpyrimidine diphosphate. ATP + 4-Amino-2-methyl-5-(phosphooxymethyl)pyrimidine <=> ADP + 4-Amino-5-hydroxymethyl-2-methylpyrimidine diphosphate (R04509, EC 2.7.4.7). Catalysed by hydroxymethylpyrimidine/phosphomethylpyrimidine kinase: CA2559_10848.
(4) 4-Amino-5-hydroxymethyl-2-methylpyrimidine diphosphate + 4-Methyl-5-(2-phosphooxyethyl)thiazole <=> Thiamin monophosphate. 4-Amino-5-hydroxymethyl-2-methylpyrimidine diphosphate + 4-Methyl-5-(2-phosphooxyethyl)thiazole <=> Diphosphate + Thiamin monophosphate (R03223, EC 2.5.1.3). Catalysed by thiamine-phosphate pyrophosphorylase: CA2559_10858.

[UDP-GalNAcA biosynthesis, UDP-GlcNAc => UDP-GalNAcA (module M01036, complete in this genome)]
(1) UDP-N-acetyl-alpha-D-glucosamine <=> UDP-N-acetyl-2-amino-2-deoxy-D-glucuronate. UDP-N-acetyl-alpha-D-glucosamine + 2 NAD+ + H2O <=> UDP-N-acetyl-2-amino-2-deoxy-D-glucuronate + 2 NADH + 2 H+ (R00421, EC 1.1.1.136). Catalysed by UDP-N-acetyl-D-glucosamine/UDP-N-acetyl-D-galactosamine dehydrogenase: CA2559_13083.
(2) UDP-N-acetyl-2-amino-2-deoxy-D-glucuronate <=> UDP-N-acetyl-D-galactosaminuronic acid (R08706, EC 5.1.3.45). Catalysed by UDP-N-acetylglucosamine/UDP-N-acetyl-alpha-D-glucosaminouronate 4-epimerase: CA2559_13088.
(3) From the substrate of step 1: UDP-N-acetyl-alpha-D-glucosamine <=> UDP-N-acetyl-D-galactosamine (R00418, EC 5.1.3.7). Catalysed by UDP-N-acetylglucosamine/UDP-N-acetyl-alpha-D-glucosaminouronate 4-epimerase: CA2559_13088.
(4) UDP-N-acetyl-D-galactosamine <=> UDP-N-acetyl-D-galactosaminuronic acid. UDP-N-acetyl-D-galactosamine + 2 NAD+ + H2O <=> UDP-N-acetyl-D-galactosaminuronic acid + 2 NADH + 2 H+ (R06894, EC 1.1.1.-). Catalysed by UDP-N-acetyl-D-glucosamine/UDP-N-acetyl-D-galactosamine dehydrogenase: CA2559_13083.

[Zeaxanthin biosynthesis, lycopene => beta-carotene => zeaxanthin (module M01045, complete in this genome)]
(1) Lycopene <=> gamma-Carotene (R05341, EC 5.5.1.19). Catalysed by lycopene beta-cyclase: CA2559_00930.
(2) gamma-Carotene <=> beta-Carotene (R03824, EC 5.5.1.19). Catalysed by lycopene beta-cyclase: CA2559_00930.
(3) beta-Carotene => beta-Cryptoxanthin. beta-Carotene + 2 Reduced ferredoxin + H+ + Oxygen <=> beta-Cryptoxanthin + 2 Oxidized ferredoxin + H2O (R07558, EC 1.14.15.24). Catalysed by beta-carotene 3-hydroxylase: CA2559_00925.
(4) beta-Cryptoxanthin => Zeaxanthin. beta-Cryptoxanthin + 2 Reduced ferredoxin + H+ + Oxygen <=> Zeaxanthin + 2 Oxidized ferredoxin + H2O (R07559, EC 1.14.15.24). Catalysed by beta-carotene 3-hydroxylase: CA2559_00925.

[C10-C20 isoprenoid biosynthesis, bacteria (module M00364, complete in this genome)]
(1) Dimethylallyl diphosphate + Isopentenyl diphosphate <=> Geranyl diphosphate. Dimethylallyl diphosphate + Isopentenyl diphosphate <=> Diphosphate + Geranyl diphosphate (R01658, EC 2.5.1.1). Catalysed by geranylgeranyl diphosphate synthase, type II: CA2559_01980.
(2) Geranyl diphosphate + Isopentenyl diphosphate <=> trans,trans-Farnesyl diphosphate. Geranyl diphosphate + Isopentenyl diphosphate <=> Diphosphate + trans,trans-Farnesyl diphosphate (R02003, EC 2.5.1.10). Catalysed by geranylgeranyl diphosphate synthase, type II: CA2559_01980.
(3) trans,trans-Farnesyl diphosphate + Isopentenyl diphosphate <=> Geranylgeranyl diphosphate. trans,trans-Farnesyl diphosphate + Isopentenyl diphosphate <=> Diphosphate + Geranylgeranyl diphosphate (R02061, EC 2.5.1.29). Catalysed by geranylgeranyl diphosphate synthase, type II: CA2559_01980.

[Proline biosynthesis, glutamate => proline (module M00015, complete in this genome)]
(1) L-Glutamate <=> L-Glutamyl 5-phosphate. ATP + L-Glutamate <=> ADP + L-Glutamyl 5-phosphate (R00239, EC 2.7.2.11). Catalysed by glutamate 5-kinase: CA2559_12658.
(2) L-Glutamyl 5-phosphate <=> L-Glutamate 5-semialdehyde. L-Glutamate 5-semialdehyde + Orthophosphate + NADP+ <=> L-Glutamyl 5-phosphate + NADPH + H+ (R03313, EC 1.2.1.41). Catalysed by glutamate-5-semialdehyde dehydrogenase: CA2559_12653.
(3) L-Glutamate 5-semialdehyde <=> (S)-1-Pyrroline-5-carboxylate. L-Glutamate 5-semialdehyde <=> (S)-1-Pyrroline-5-carboxylate + H2O (R03314). Non-enzymatic.
(4) (S)-1-Pyrroline-5-carboxylate <=> L-Proline. Reaction R01251 (CA2559_12663), as in step 3 of module M00972.

[Phosphatidylethanolamine (PE) biosynthesis, PA => PS => PE (module M00093, complete in this genome)]
(1) Phosphatidate <=> CDP-diacylglycerol. CTP + Phosphatidate <=> Diphosphate + CDP-diacylglycerol (R01799, EC 2.7.7.41). Catalysed by phosphatidate cytidylyltransferase: CA2559_07921.
(2) CDP-diacylglycerol <=> Phosphatidylserine. CDP-diacylglycerol + L-Serine <=> CMP + Phosphatidylserine (R01800, EC 2.7.8.8). Catalysed by CDP-diacylglycerol---serine O-phosphatidyltransferase: CA2559_12373.
(3) Phosphatidylserine <=> Phosphatidylethanolamine. Phosphatidylserine <=> Phosphatidylethanolamine + CO2 (R02055, EC 4.1.1.65). Catalysed by phosphatidylserine decarboxylase: CA2559_07916.

[GDP-Man biosynthesis, Fru-6P => GDP-Man (module M01000, complete in this genome)]
(1) D-Fructose 6-phosphate <=> D-Mannose 6-phosphate. D-Mannose 6-phosphate <=> D-Fructose 6-phosphate (R00772, EC 5.3.1.8). Catalysed by mannose-6-phosphate isomerase: CA2559_12883.
(2) D-Mannose 6-phosphate <=> D-Mannose 1-phosphate (R01818, EC 5.4.2.8). Catalysed by phosphomannomutase: CA2559_08836.
(3) D-Mannose 1-phosphate <=> GDP-mannose. GTP + D-Mannose 1-phosphate <=> Diphosphate + GDP-mannose (R00885, EC 2.7.7.13). Catalysed by mannose-1-phosphate guanylyltransferase: CA2559_05435.

[GDP-L-Fuc biosynthesis, GDP-Man => GDP-L-Fuc (module M01016, complete in this genome)]
(1) GDP-mannose <=> GDP-4-dehydro-6-deoxy-D-mannose. GDP-mannose <=> GDP-4-dehydro-6-deoxy-D-mannose + H2O (R00888, EC 4.2.1.47). Catalysed by GDPmannose 4,6-dehydratase: CA2559_02910.
(2) GDP-4-dehydro-6-deoxy-D-mannose <=> GDP-L-fucose. GDP-L-fucose + NADP+ <=> GDP-4-dehydro-6-deoxy-D-mannose + NADPH + H+ (R05692, EC 1.1.1.271). Catalysed by GDP-L-fucose synthase: CA2559_02915.

[UDP-ManNAcA biosynthesis, UDP-GlcNAc => UDP-ManNAcA (module M01014, complete in this genome)]
(1) UDP-N-acetyl-alpha-D-glucosamine <=> UDP-N-acetyl-D-mannosamine (R00420, EC 5.1.3.14). Catalysed by UDP-N-acetylglucosamine 2-epimerase (non-hydrolysing): CA2559_13098.
(2) UDP-N-acetyl-D-mannosamine <=> UDP-N-acetyl-D-mannosaminouronate. UDP-N-acetyl-D-mannosamine + 2 NAD+ + H2O <=> UDP-N-acetyl-D-mannosaminouronate + 2 NADH + 2 H+ (R03317, EC 1.1.1.336). Catalysed by UDP-N-acetyl-D-mannosaminuronic acid dehydrogenase: CA2559_13093.

[Tetrahydrofolate biosynthesis, GTP => THF (module M00126, partly present)]
(1) GTP <=> Formamidopyrimidine nucleoside triphosphate. GTP + H2O <=> Formamidopyrimidine nucleoside triphosphate (R00428, EC 3.5.4.16). Catalysed by GTP cyclohydrolase IA: CA2559_00785, CA2559_08636.
(2) Formamidopyrimidine nucleoside triphosphate <=> 2,5-Diaminopyrimidine nucleoside triphosphate. Formamidopyrimidine nucleoside triphosphate + H2O <=> 2,5-Diaminopyrimidine nucleoside triphosphate + Formate (R05046, EC 3.5.4.16). Catalysed by GTP cyclohydrolase IA: CA2559_00785, CA2559_08636.
(3) 2,5-Diaminopyrimidine nucleoside triphosphate <=> 2,5-Diamino-6-(5'-triphosphoryl-3',4'-trihydroxy-2'-oxopentyl)-amino-4-oxopyrimidine (R05048, EC 3.5.4.16). Catalysed by GTP cyclohydrolase IA: CA2559_00785, CA2559_08636.
(4) 2,5-Diamino-6-(5'-triphosphoryl-3',4'-trihydroxy-2'-oxopentyl)-amino-4-oxopyrimidine <=> 7,8-Dihydroneopterin 3'-triphosphate. 7,8-Dihydroneopterin 3'-triphosphate + H2O <=> 2,5-Diamino-6-(5'-triphosphoryl-3',4'-trihydroxy-2'-oxopentyl)-amino-4-oxopyrimidine (R04639, EC 3.5.4.16). Catalysed by GTP cyclohydrolase IA: CA2559_00785, CA2559_08636.
(5) 7,8-Dihydroneopterin 3'-triphosphate <=> Dihydroneopterin phosphate. Reaction R04638. No gene is listed for this step.
(6) Dihydroneopterin phosphate <=> 7,8-Dihydroneopterin. Reaction R04621. No gene is listed for this step.
